Phosphotransferase system (PTS) - Staphylococcus epidermidis SEI
KEGG pathway seps02060
Organism: Staphylococcus epidermidis SEI (Prokaryotes > Bacteria > Bacilli > Staphylococcus)
Projected from a reference pathway through KEGG orthologs, so not all of it need apply to this organism.
Class: Environmental Information Processing > Membrane transport

[Interactions and regulation (reference wiring, genes placed by orthology)]
  ptsI activates ptsH by phosphorylation.
  ptsH activates crr, nagE, DP17_840 [scrA]/DP17_907 [scrA], the complex of lacE + lacF, ptsG and fruA by phosphorylation.
  crr is linked to D-Glucose 6-phosphate (relation type not given).
  ptsG is linked to D-Glucose 6-phosphate (relation type not given).
  nagE is linked to N-Acetyl-D-glucosamine 6-phosphate (relation type not given).
  crr is linked to Maltose 6'-phosphate/D-Glucose 6-phosphate (relation type not given).
  DP17_840 [scrA]/DP17_907 [scrA] is linked to Sucrose 6-phosphate (relation type not given).
  crr is linked to Arbutin 6-phosphate/Salicin 6-phosphate/6-Phospho-beta-D-glucosyl-(1,4)-D-glucose (relation type not given).
  crr is linked to N-Acetylmuramic acid 6-phosphate (relation type not given).
  crr is linked to alpha,alpha'-Trehalose 6-phosphate (relation type not given).
  fruA activates D-Mannose 6-phosphate by phosphorylation.
  The complex of lacE + lacF is linked to Lactose 6'-phosphate (relation type not given).
  D-Glucose is linked to crr (relation type not given).
  pfkB is linked to beta-D-Fructose 1,6-bisphosphate (relation type not given).
  N-Acetyl-D-glucosamine is linked to nagE (relation type not given).
  Maltose/D-Glucose is linked to crr (relation type not given).
  D-Glucose/D-Glucoside is linked to ptsG (relation type not given).
  Sucrose is linked to DP17_840 [scrA]/DP17_907 [scrA] (relation type not given).
  Arbutin/Salicin/Cellobiose is linked to crr (relation type not given).
  alpha,alpha-Trehalose is linked to crr (relation type not given).
  N-Acetylmuramate is linked to crr (relation type not given).
  Lactose is linked to the complex of lacE + lacF (relation type not given).
  D-Mannose activates fruA by phosphorylation.

[Genes]
  ptsI (DP17_2114): phosphoenolpyruvate-protein phosphotransferase [K08483; EC 2.7.3.9]
  ptsH (DP17_2113): phosphocarrier protein HPr [K02784]
  ptsG (DP17_1042): PTS system glucose-specific EIICBA component [K20118; EC 2.7.1.199]
  crr (DP17_81): glucose-specific phosphotransferase enzyme IIA component [K02777; EC 2.7.1.-]
  nagE (DP17_355): PTS system, N-acetylglucosamine-specific IIBC component [K02804; EC 2.7.1.193]
  DP17_840: phosphotransferase system, EIIB family protein [K02810; EC 2.7.1.211]
  DP17_907: PTS system, sucrose-specific IIBC component [K02810; EC 2.7.1.211]
  DP17_850: PTS system, alpha-glucoside-specific IIBC component domain protein [K02750; EC 2.7.1.208, 2.7.1.-]
  fruA (DP17_1160): PTS system, fructose subfamily, IIA component domain protein [K25814; EC 2.7.1.191]
  lacF (DP17_735): lactose-specific phosphotransferase enzyme IIA component [K02786; EC 2.7.1.207]
  lacE (DP17_734): PTS system lactose-specific EIICB component [K02788; EC 2.7.1.207]
  fruA (DP17_1772): PTS system, fructose subfamily, IIA component domain protein [K02770; EC 2.7.1.202]
  pfkB (DP17_1771): 1-phosphofructokinase [K00882; EC 2.7.1.56]
